AGORA2 Enterococcus faecalis B1532: Thiamine metabolism
Organism: Enterococcus faecalis B1532
9 reactions and 10 genes.

- Adenylyl-[ThiS protein] + S-sulfanylcysteine-[IscS protein] + NADPH ⇌ AMP + HS-[IscS protein] + NADP+ + Thiocarboxy-[ThiS protein] in the cytosol. tRNA uracil 4-sulfurtransferase, encoded by 1157344.3.2706_15.peg.
- ATP + L-cysteine + 1-deoxy-D-xylulose 5-phosphate + L-tyrosine → 4-Hydroxy-benzyl alcohol + 4-Methyl-5-(2-phosphoethyl)-thiazole + L-alanine + AMP + CO2 + H2O + H+ + Diphosphate in the cytosol. thiazole phosphate synthesis, encoded by (S97_RS16020 or S97_RS14060) and unknown genes.
- 2-Methyl-4-amino-5-hydroxymethylpyrimidine diphosphate + 4-Methyl-5-(2-phosphoethyl)-thiazole + H+ → Diphosphate + Thiamin monophosphate in the cytosol. thiamine-phosphate diphosphorylase (EC 2.5.1.3), encoded by S97_RS16975.
- 2-Methyl-4-amino-5-hydroxymethylpyrimidine diphosphate + 4-Methyl-5-[2-(phosphonooxy)ethyl]-1,3-thiazole-2-carboxylate + 2 H+ ⇌ CO2 + Diphosphate + Thiamin monophosphate in the cytosol. Thiamine-phosphate diphosphorylase, encoded by 1157344.3.2556_5.peg.
- ATP + Thiamin → AMP + H+ + Thiamine diphosphate in the cytosol. Thiamin Pyrophosphokinase (Ec 2.7.6.2), encoded by S97_RS18940.
- H2O + Thiamin → 4-Amino-5-hydroxymethyl-2-methylpyrimidine + 4-Methyl-5-(2-hydroxyethyl)-thiazole + H+ in the cytosol. thiaminase (EC 3.5.99.2), encoded by S97_RS16930.
- 4-Amino-5-hydroxymethyl-2-methylpyrimidine + ATP → 4-Amino-2-methyl-5-phosphomethylpyrimidine + ADP + H+ in the cytosol. hydroxymethylpyrimidine kinase (ATP) (EC 2.7.1.49), encoded by S97_RS16970.
- 4-Amino-2-methyl-5-phosphomethylpyrimidine + ATP → 2-Methyl-4-amino-5-hydroxymethylpyrimidine diphosphate + ADP in the cytosol. phosphomethylpyrimidine kinase (EC 2.7.4.7), encoded by 1157344.3.2555_18.peg.
- 4-Methyl-5-(2-hydroxyethyl)-thiazole + ATP → 4-Methyl-5-(2-phosphoethyl)-thiazole + ADP + H+ in the cytosol. hydroxyethylthiazole kinase (EC 2.7.1.50), encoded by S97_RS16980.